Pathway: Tyrosine metabolism - Rhodopseudomonas palustris DX-1
KEGG pathway rpx00350
Organism: Rhodopseudomonas palustris DX-1 (Prokaryotes > Bacteria > Alphaproteobacteria > Rhodopseudomonas)
Projected from a reference pathway through KEGG orthologs, so not all of it need apply to this organism.
Only part of this genome's gene assignments is listed here.
Class: Metabolism > Amino acid metabolism

Tyrosine degradation, tyrosine => homogentisate (module M00044, partly present)
Step 1: L-Tyrosine <=> 3-(4-Hydroxyphenyl)pyruvate. L-Tyrosine + 2-Oxoglutarate <=> 3-(4-Hydroxyphenyl)pyruvate + L-Glutamate (R00734, EC 2.6.1.1, 2.6.1.9). Catalysed by aspartate aminotransferase: Rpdx1_4544; histidinol-phosphate aminotransferase: Rpdx1_4657.
Step 2: 3-(4-Hydroxyphenyl)pyruvate => Homogentisate. Reaction R02521.
Step 3: Homogentisate => 4-Maleylacetoacetate. Homogentisate + Oxygen <=> 4-Maleylacetoacetate (R02519, EC 1.13.11.5). Catalysed by homogentisate 1,2-dioxygenase: Rpdx1_4849.
Step 4: 4-Maleylacetoacetate <=> 4-Fumarylacetoacetate (R03181, EC 5.2.1.2). Catalysed by maleylacetoacetate isomerase: Rpdx1_4848.
Step 5: 4-Fumarylacetoacetate => Acetoacetate + Fumarate. Acetoacetate + Fumarate <=> 4-Fumarylacetoacetate + H2O (R01364, EC 3.7.1.2). Catalysed by fumarylacetoacetase: Rpdx1_4846.

Further reactions
  2-Hydroxy-5-carboxymethylmuconate semialdehyde <=> 5-Carboxymethyl-2-hydroxymuconate. 2-Hydroxy-5-carboxymethylmuconate semialdehyde + NAD+ + H2O <=> 5-Carboxymethyl-2-hydroxymuconate + NADH + H+ (R04418, EC 1.1.1.312, 1.2.1.60). Catalysed by 5-carboxymethyl-2-hydroxymuconic-semialdehyde dehydrogenase: Rpdx1_1584; 2-hydroxy-4-carboxymuconate semialdehyde hemiacetal dehydrogenase: Rpdx1_4878.
  5-Carboxymethyl-2-hydroxymuconate <=> 5-Carboxy-2-oxohept-3-enedioate (R04379, EC 5.3.3.10). Catalysed by 5-carboxymethyl-2-hydroxymuconate isomerase: Rpdx1_1585, Rpdx1_2456.
  3,4-Dihydroxy-L-phenylalanine => Dopamine. 3,4-Dihydroxy-L-phenylalanine <=> Dopamine + CO2 (R02080, EC 4.1.1.28). Catalysed by aromatic-L-amino-acid/L-tryptophan decarboxylase: Rpdx1_4672.
  L-Tyrosine <=> Phenol. L-Tyrosine + H2O <=> Phenol + Pyruvate + Ammonia (R00728, EC 4.1.99.2). Catalysed by tyrosine phenol-lyase: Rpdx1_1790.
  L-Tyrosine => Tyramine. L-Tyrosine <=> Tyramine + CO2 (R00736, EC 4.1.1.28). Catalysed by aromatic-L-amino-acid/L-tryptophan decarboxylase: Rpdx1_4672.
  Tyramine => 4-Hydroxyphenylacetaldehyde. Tyramine + H2O + Oxygen <=> 4-Hydroxyphenylacetaldehyde + Ammonia + Hydrogen peroxide (R02382, EC 1.4.3.4). Catalysed by monoamine oxidase: Rpdx1_0247.
  3-Fumarylpyruvate => Pyruvate + Fumarate. 3-Fumarylpyruvate + H2O <=> Fumarate + Pyruvate (R01085, EC 3.7.1.20). Catalysed by fumarylpyruvate hydrolase: Rpdx1_4252.
  2-Hydroxy-5-carboxymethylmuconate semialdehyde <=> 5-Carboxymethyl-2-hydroxymuconate. 2-Hydroxy-5-carboxymethylmuconate semialdehyde + NADP+ + H2O <=> 5-Carboxymethyl-2-hydroxymuconate + NADPH + H+ (R04419, EC 1.1.1.312). Catalysed by 2-hydroxy-4-carboxymuconate semialdehyde hemiacetal dehydrogenase: Rpdx1_4878.
  2,4-Dihydroxyhept-2-enedioate => Succinate semialdehyde. Succinate semialdehyde + Pyruvate <=> 2,4-Dihydroxyhept-2-enedioate (R01647, EC 4.1.2.52). Catalysed by 4-hydroxy-2-oxoheptanedioate aldolase: Rpdx1_1589.
  Succinate semialdehyde => Succinate. Succinate semialdehyde + NAD+ + H2O <=> Succinate + NADH + H+ (R00713, EC 1.2.1.16). Catalysed by succinate-semialdehyde dehydrogenase / glutarate-semialdehyde dehydrogenase: Rpdx1_0159, Rpdx1_0594, Rpdx1_2441.
  Succinate semialdehyde => Succinate. Succinate semialdehyde + NADP+ + H2O <=> Succinate + NADPH + H+ (R00714, EC 1.2.1.16, 1.2.1.79). Catalysed by succinate-semialdehyde dehydrogenase / glutarate-semialdehyde dehydrogenase: Rpdx1_0159, Rpdx1_0594, Rpdx1_2441.
  Dopamine => 3,4-Dihydroxyphenylacetaldehyde. Dopamine + H2O + Oxygen <=> 3,4-Dihydroxyphenylacetaldehyde + Ammonia + Hydrogen peroxide (R04300, EC 1.4.3.4). Catalysed by monoamine oxidase: Rpdx1_0247.
  3-Methoxytyramine => 3-Methoxy-4-hydroxyphenylacetaldehyde. 3-Methoxytyramine + H2O + Oxygen <=> 3-Methoxy-4-hydroxyphenylacetaldehyde + Hydrogen peroxide + Ammonia (R04890, EC 1.4.3.4). Catalysed by monoamine oxidase: Rpdx1_0247.
  L-Noradrenaline => 3,4-Dihydroxymandelaldehyde. L-Noradrenaline + H2O + Oxygen <=> 3,4-Dihydroxymandelaldehyde + Ammonia + Hydrogen peroxide (R02532, EC 1.4.3.4). Catalysed by monoamine oxidase: Rpdx1_0247.
  L-Normetanephrine => 3-Methoxy-4-hydroxyphenylglycolaldehyde. L-Normetanephrine + H2O + Oxygen <=> 3-Methoxy-4-hydroxyphenylglycolaldehyde + Ammonia + Hydrogen peroxide (R04893, EC 1.4.3.4). Catalysed by monoamine oxidase: Rpdx1_0247.
  L-Adrenaline => 3,4-Dihydroxymandelaldehyde. L-Adrenaline + H2O + Oxygen <=> 3,4-Dihydroxymandelaldehyde + Methylamine + Hydrogen peroxide (R02919, EC 1.4.3.4). Catalysed by monoamine oxidase: Rpdx1_0247.
  L-Metanephrine => 3-Methoxy-4-hydroxyphenylglycolaldehyde. L-Metanephrine + H2O + Oxygen <=> 3-Methoxy-4-hydroxyphenylglycolaldehyde + Hydrogen peroxide + Methylamine (R04894, EC 1.4.3.4). Catalysed by monoamine oxidase: Rpdx1_0247.
  (R)-3-(4-Hydroxyphenyl)lactate <=> 3-(4-Hydroxyphenyl)pyruvate. (R)-3-(4-Hydroxyphenyl)lactate + NAD+ <=> 3-(4-Hydroxyphenyl)pyruvate + NADH + H+ (R03337, EC 1.1.1.237). Catalysed by hydroxycarboxylate dehydrogenase B: Rpdx1_1587.
  (R)-3-(4-Hydroxyphenyl)lactate <=> 3-(4-Hydroxyphenyl)pyruvate. (R)-3-(4-Hydroxyphenyl)lactate + NADP+ <=> 3-(4-Hydroxyphenyl)pyruvate + NADPH + H+ (R03339, EC 1.1.1.237). Catalysed by hydroxycarboxylate dehydrogenase B: Rpdx1_1587.
  3,4-Dihydroxyphenylethyleneglycol <=> 3,4-Dihydroxymandelaldehyde. 3,4-Dihydroxyphenylethyleneglycol + NAD+ <=> 3,4-Dihydroxymandelaldehyde + NADH + H+ (R04880, EC 1.1.1.1). Catalysed by S-(hydroxymethyl)glutathione dehydrogenase / alcohol dehydrogenase: Rpdx1_1429, Rpdx1_3551; alcohol dehydrogenase, propanol-preferring: Rpdx1_0211, Rpdx1_1695, Rpdx1_2360.
